Exchange and demand reactions in Methanosarcina acetivorans C2A
Subsystem of maranas_iVS941_2.sbml3 (dengxiao01/model_contorl), a genome-scale metabolic model of Methanosarcina acetivorans C2A. It holds 18 reactions.

Boundary reactions, extracellular region, leaves the system: H(+); cob(I)inamide; Cob(I)alamin-HBI; dimethylamine; cob(I)alamin; alac-S; actn-R; glu-L; val-L; lys-L; leu-L; ile-L; cys-L; pnto-R; 5,6,7,8-tetrahydrosarcinapterin; pro-L; ala-L.

Boundary reactions, cytoplasm, leaves the system: BIOMASS.